Pathway: Porphyrin metabolism - Streptomyces sp. CA-256286
KEGG pathway stcz00860
Organism: Streptomyces sp. CA-256286 (Prokaryotes > Bacteria > Actinomycetota > Streptomyces)
Genes are placed on KEGG's reference pathway by orthology. The organism may not use every step.
Only part of this genome's gene assignments is listed here.
Class: Metabolism > Metabolism of cofactors and vitamins

Reactions
  Uroporphyrinogen III => Precorrin 2. 2 S-Adenosyl-L-methionine + Uroporphyrinogen III <=> 2 S-Adenosyl-L-homocysteine + Precorrin 2 (R03194, EC 2.1.1.107). Catalysed by uroporphyrin-III C-methyltransferase / precorrin-2 dehydrogenase / sirohydrochlorin ferrochelatase: cobA (JHY03_09840).
  Precorrin 2 => Sirohydrochlorin. Precorrin 2 + NAD+ <=> Sirohydrochlorin + NADH + H+ (R03947, EC 1.3.1.76). Catalysed by uroporphyrin-III C-methyltransferase / precorrin-2 dehydrogenase / sirohydrochlorin ferrochelatase: cobA.
  Cobalt-sirohydrochlorin => Cobalt-factor III. Cobalt-sirohydrochlorin + S-Adenosyl-L-methionine <=> Cobalt-factor III + S-Adenosyl-L-homocysteine (R05808, EC 2.1.1.151). Catalysed by precorrin-2 C20-methyltransferase / precorrin-3B C17-methyltransferase: JHY03_36130.
  Cobalt-precorrin 4 => Cobalt-precorrin 5A. Cobalt-precorrin 4 + S-Adenosyl-L-methionine <=> Cobalt-precorrin 5A + S-Adenosyl-L-homocysteine (R05810, EC 2.1.1.271). Catalysed by precorrin-4/cobalt-precorrin-4 C11-methyltransferase: cobM (JHY03_36020).
  Precorrin 2 => Precorrin 3A. S-Adenosyl-L-methionine + Precorrin 2 <=> S-Adenosyl-L-homocysteine + Precorrin 3A + H+ (R03948, EC 2.1.1.130). Catalysed by precorrin-2 C20-methyltransferase / precorrin-3B C17-methyltransferase: JHY03_36130.
  Precorrin 3B => Precorrin 4. S-Adenosyl-L-methionine + Precorrin 3B <=> S-Adenosyl-L-homocysteine + Precorrin 4 (R05180, EC 2.1.1.131). Catalysed by precorrin-2 C20-methyltransferase / precorrin-3B C17-methyltransferase: JHY03_36130.
  Precorrin 4 => Precorrin 5. S-Adenosyl-L-methionine + Precorrin 4 <=> S-Adenosyl-L-homocysteine + Precorrin 5 (R05181, EC 2.1.1.133). Catalysed by precorrin-4/cobalt-precorrin-4 C11-methyltransferase: cobM.
  Protoporphyrinogen IX => Protoporphyrin. Protoporphyrinogen IX + 3 Oxygen <=> Protoporphyrin + 3 Hydrogen peroxide (R03222, EC 1.3.3.4). Catalysed by protoporphyrinogen/coproporphyrinogen III oxidase: hemG (JHY03_56840).
  Cob(II)yrinate a,c diamide => Adenosyl cobyrinate a,c diamide. 2 ATP + 2 Cob(II)yrinate a,c diamide + [Reduced NADPH---hemoprotein reductase] <=> 2 Triphosphate + 2 Adenosyl cobyrinate a,c diamide + [Oxidized NADPH---hemoprotein reductase] (R12184, EC 2.5.1.17). Catalysed by cob(I)alamin adenosyltransferase: cobO (JHY03_13290).
  Dimethylbenzimidazole => N1-(5-Phospho-alpha-D-ribosyl)-5,6-dimethylbenzimidazole. Nicotinate D-ribonucleotide + Dimethylbenzimidazole <=> Nicotinate + N1-(5-Phospho-alpha-D-ribosyl)-5,6-dimethylbenzimidazole + H+ (R04148, EC 2.4.2.21). Catalysed by nicotinate-nucleotide--dimethylbenzimidazole phosphoribosyltransferase: cobT_1 (JHY03_09860), cobT_2 (JHY03_16510).
  Coproporphyrinogen III => Coproporphyrin III. Coproporphyrinogen III + 3 Oxygen <=> Coproporphyrin III + 3 Hydrogen peroxide (R04178, EC 1.3.3.15). Catalysed by protoporphyrinogen/coproporphyrinogen III oxidase: hemG.
  Sirohydrochlorin => Siroheme. Siroheme + 2 H+ <=> Fe2+ + Sirohydrochlorin (R02864, EC 4.99.1.4). Catalysed by uroporphyrin-III C-methyltransferase / precorrin-2 dehydrogenase / sirohydrochlorin ferrochelatase: cobA.
  Cob(I)yrinate a,c diamide => Adenosyl cobyrinate a,c diamide. Cob(I)yrinate a,c diamide + ATP <=> Adenosyl cobyrinate a,c diamide + Triphosphate (R05220, EC 2.5.1.17). Catalysed by cob(I)alamin adenosyltransferase: cobO.
  Fe2+ => Fe3+. Oxygen + 4 Fe2+ + 4 H+ <=> 4 Fe3+ + 2 H2O (R00078, EC 1.16.3.1). Catalysed by bacterioferritin: bfr (JHY03_15950); multicopper oxidase: JHY03_17500.
  Cob(I)alamin => Cobamide coenzyme. ATP + Cob(I)alamin <=> Triphosphate + Cobamide coenzyme (R01492, EC 2.5.1.17). Catalysed by cob(I)alamin adenosyltransferase: cobO.
  Cobinamide => Adenosyl cobinamide. ATP + Cobinamide <=> Triphosphate + Adenosyl cobinamide (R07268, EC 2.5.1.17). Catalysed by cob(I)alamin adenosyltransferase: cobO.

Modules complete in this genome
  Heme biosynthesis, plants and bacteria, glutamate => heme (M00121)
  Cobalamin biosynthesis, cobyrinate a,c-diamide => cobalamin (M00122)
